Fatty acid metabolism - Brucella abortus bv. 1 9-941
KEGG pathway bmb01212
Organism: Brucella abortus bv. 1 9-941 (Prokaryotes > Bacteria > Alphaproteobacteria > Brucella)
Derived from the reference map by orthology, which does not show that the pathway is active here.
Class: Pathway map

Fatty acid biosynthesis, elongation (module M00083, complete in this genome)
1. Acetyl-[acyl-carrier protein] + Malonyl-[acyl-carrier protein] => Acetoacetyl-[acp]. Acetyl-[acyl-carrier protein] + Malonyl-[acyl-carrier protein] <=> Acetoacetyl-[acp] + CO2 + Acyl-carrier protein (R04355, EC 2.3.1.179, 2.3.1.41). Catalysed by 3-oxoacyl-[acyl-carrier-protein] synthase I: fabB (BruAb1_2145); 3-oxoacyl-[acyl-carrier-protein] synthase II: fabF (BruAb1_0483), BruAb1_0865, BruAb1_0866.
2. Acetoacetyl-[acp] => (3R)-3-Hydroxybutanoyl-[acyl-carrier protein]. (3R)-3-Hydroxybutanoyl-[acyl-carrier protein] + NADP+ <=> Acetoacetyl-[acp] + NADPH + H+ (R04533, EC 1.1.1.100). Catalysed by 3-oxoacyl-[acyl-carrier protein] reductase: fabG (BruAb1_0480), BruAb2_0030, BruAb2_0455, BruAb2_0805, BruAb2_0953.
3. (3R)-3-Hydroxybutanoyl-[acyl-carrier protein] => But-2-enoyl-[acyl-carrier protein]. (3R)-3-Hydroxybutanoyl-[acyl-carrier protein] <=> But-2-enoyl-[acyl-carrier protein] + H2O (R04428, EC 4.2.1.59). Catalysed by 3-hydroxyacyl-[acyl-carrier protein] dehydratase / trans-2-decenoyl-[acyl-carrier protein] isomerase: fabA (BruAb1_2146); 3-hydroxyacyl-[acyl-carrier-protein] dehydratase: fabZ (BruAb1_1158).
4. But-2-enoyl-[acyl-carrier protein] => Butyryl-[acp]. Butyryl-[acp] + NAD+ <=> But-2-enoyl-[acyl-carrier protein] + NADH + H+ (R04429, EC 1.3.1.9). Catalysed by enoyl-[acyl-carrier protein] reductase I: fabI-1 (BruAb1_0443), fabI-2 (BruAb1_2144). Alternatively: Butyryl-[acp] + NADP+ <=> But-2-enoyl-[acyl-carrier protein] + NADPH + H+ (R04430, EC 1.3.1.10). Catalysed by enoyl-[acyl-carrier protein] reductase I: fabI-1, fabI-2.
5. Butyryl-[acp] + Malonyl-[acyl-carrier protein] => 3-Oxohexanoyl-[acp]. Butyryl-[acp] + Malonyl-[acyl-carrier protein] <=> 3-Oxohexanoyl-[acp] + CO2 + Acyl-carrier protein (R04952, EC 2.3.1.179, 2.3.1.41). Catalysed by 3-oxoacyl-[acyl-carrier-protein] synthase I: fabB; 3-oxoacyl-[acyl-carrier-protein] synthase II: fabF, BruAb1_0865, BruAb1_0866.
6. 3-Oxohexanoyl-[acp] => (3R)-3-Hydroxyhexanoyl-[acyl-carrier protein]. (3R)-3-Hydroxyhexanoyl-[acyl-carrier protein] + NADP+ <=> 3-Oxohexanoyl-[acp] + NADPH + H+ (R04953, EC 1.1.1.100). Catalysed by 3-oxoacyl-[acyl-carrier protein] reductase: fabG, BruAb2_0030, BruAb2_0455, BruAb2_0805, BruAb2_0953.
7. (3R)-3-Hydroxyhexanoyl-[acyl-carrier protein] => trans-Hex-2-enoyl-[acp]. (3R)-3-Hydroxyhexanoyl-[acyl-carrier protein] <=> trans-Hex-2-enoyl-[acp] + H2O (R04954, EC 4.2.1.59). Catalysed by 3-hydroxyacyl-[acyl-carrier protein] dehydratase / trans-2-decenoyl-[acyl-carrier protein] isomerase: fabA; 3-hydroxyacyl-[acyl-carrier-protein] dehydratase: fabZ.
8. trans-Hex-2-enoyl-[acp] => Hexanoyl-[acp]. Hexanoyl-[acp] + NAD+ <=> trans-Hex-2-enoyl-[acp] + NADH + H+ (R04955, EC 1.3.1.9). Catalysed by enoyl-[acyl-carrier protein] reductase I: fabI-1, fabI-2. Alternatively: Hexanoyl-[acp] + NADP+ <=> trans-Hex-2-enoyl-[acp] + NADPH + H+ (R04956, EC 1.3.1.10). Catalysed by enoyl-[acyl-carrier protein] reductase I: fabI-1, fabI-2.
9. Hexanoyl-[acp] + Malonyl-[acyl-carrier protein] => 3-Oxooctanoyl-[acp]. Hexanoyl-[acp] + Malonyl-[acyl-carrier protein] <=> 3-Oxooctanoyl-[acp] + CO2 + Acyl-carrier protein (R04957, EC 2.3.1.179, 2.3.1.41). Catalysed by 3-oxoacyl-[acyl-carrier-protein] synthase I: fabB; 3-oxoacyl-[acyl-carrier-protein] synthase II: fabF, BruAb1_0865, BruAb1_0866.
10. 3-Oxooctanoyl-[acp] => (3R)-3-Hydroxyoctanoyl-[acyl-carrier protein]. (3R)-3-Hydroxyoctanoyl-[acyl-carrier protein] + NADP+ <=> 3-Oxooctanoyl-[acp] + NADPH + H+ (R04536, EC 1.1.1.100). Catalysed by 3-oxoacyl-[acyl-carrier protein] reductase: fabG, BruAb2_0030, BruAb2_0455, BruAb2_0805, BruAb2_0953.
11. (3R)-3-Hydroxyoctanoyl-[acyl-carrier protein] => trans-Oct-2-enoyl-[acp]. (3R)-3-Hydroxyoctanoyl-[acyl-carrier protein] <=> trans-Oct-2-enoyl-[acp] + H2O (R04537, EC 4.2.1.59). Catalysed by 3-hydroxyacyl-[acyl-carrier protein] dehydratase / trans-2-decenoyl-[acyl-carrier protein] isomerase: fabA; 3-hydroxyacyl-[acyl-carrier-protein] dehydratase: fabZ.
12. trans-Oct-2-enoyl-[acp] => Octanoyl-[acp]. Octanoyl-[acp] + NAD+ <=> trans-Oct-2-enoyl-[acp] + NADH + H+ (R04958, EC 1.3.1.9). Catalysed by enoyl-[acyl-carrier protein] reductase I: fabI-1, fabI-2. Alternatively: Octanoyl-[acp] + NADP+ <=> trans-Oct-2-enoyl-[acp] + NADPH + H+ (R04959, EC 1.3.1.10). Catalysed by enoyl-[acyl-carrier protein] reductase I: fabI-1, fabI-2.
13. Octanoyl-[acp] + Malonyl-[acyl-carrier protein] => 3-Oxodecanoyl-[acp]. Octanoyl-[acp] + Malonyl-[acyl-carrier protein] <=> 3-Oxodecanoyl-[acp] + CO2 + Acyl-carrier protein (R04960, EC 2.3.1.179, 2.3.1.41). Catalysed by 3-oxoacyl-[acyl-carrier-protein] synthase I: fabB; 3-oxoacyl-[acyl-carrier-protein] synthase II: fabF, BruAb1_0865, BruAb1_0866.
14. 3-Oxodecanoyl-[acp] => (3R)-3-Hydroxydecanoyl-[acyl-carrier protein]. (3R)-3-Hydroxydecanoyl-[acyl-carrier protein] + NADP+ <=> 3-Oxodecanoyl-[acp] + NADPH (R04534, EC 1.1.1.100). Catalysed by 3-oxoacyl-[acyl-carrier protein] reductase: fabG, BruAb2_0030, BruAb2_0455, BruAb2_0805, BruAb2_0953.
15. (3R)-3-Hydroxydecanoyl-[acyl-carrier protein] => trans-Dec-2-enoyl-[acp]. (3R)-3-Hydroxydecanoyl-[acyl-carrier protein] <=> trans-Dec-2-enoyl-[acp] + H2O (R04535, EC 4.2.1.59). Catalysed by 3-hydroxyacyl-[acyl-carrier protein] dehydratase / trans-2-decenoyl-[acyl-carrier protein] isomerase: fabA; 3-hydroxyacyl-[acyl-carrier-protein] dehydratase: fabZ.
16. trans-Dec-2-enoyl-[acp] => Decanoyl-[acp]. Decanoyl-[acp] + NAD+ <=> trans-Dec-2-enoyl-[acp] + NADH + H+ (R04961, EC 1.3.1.9). Catalysed by enoyl-[acyl-carrier protein] reductase I: fabI-1, fabI-2. Alternatively: Decanoyl-[acp] + NADP+ <=> trans-Dec-2-enoyl-[acp] + NADPH + H+ (R04962, EC 1.3.1.10). Catalysed by enoyl-[acyl-carrier protein] reductase I: fabI-1, fabI-2.
17. Decanoyl-[acp] + Malonyl-[acyl-carrier protein] => 3-Oxododecanoyl-[acp]. Decanoyl-[acp] + Malonyl-[acyl-carrier protein] <=> 3-Oxododecanoyl-[acp] + CO2 + Acyl-carrier protein (R04963, EC 2.3.1.179, 2.3.1.41). Catalysed by 3-oxoacyl-[acyl-carrier-protein] synthase I: fabB; 3-oxoacyl-[acyl-carrier-protein] synthase II: fabF, BruAb1_0865, BruAb1_0866.
18. 3-Oxododecanoyl-[acp] => (3R)-3-Hydroxydodecanoyl-[acyl-carrier protein]. (3R)-3-Hydroxydodecanoyl-[acyl-carrier protein] + NADP+ <=> 3-Oxododecanoyl-[acp] + NADPH + H+ (R04964, EC 1.1.1.100). Catalysed by 3-oxoacyl-[acyl-carrier protein] reductase: fabG, BruAb2_0030, BruAb2_0455, BruAb2_0805, BruAb2_0953.
19. (3R)-3-Hydroxydodecanoyl-[acyl-carrier protein] => trans-Dodec-2-enoyl-[acp]. (3R)-3-Hydroxydodecanoyl-[acyl-carrier protein] <=> trans-Dodec-2-enoyl-[acp] + H2O (R04965, EC 4.2.1.59). Catalysed by 3-hydroxyacyl-[acyl-carrier protein] dehydratase / trans-2-decenoyl-[acyl-carrier protein] isomerase: fabA; 3-hydroxyacyl-[acyl-carrier-protein] dehydratase: fabZ.
20. trans-Dodec-2-enoyl-[acp] => Dodecanoyl-[acyl-carrier protein]. Dodecanoyl-[acyl-carrier protein] + NAD+ <=> trans-Dodec-2-enoyl-[acp] + NADH + H+ (R04724, EC 1.3.1.9). Catalysed by enoyl-[acyl-carrier protein] reductase I: fabI-1, fabI-2. Alternatively: Dodecanoyl-[acyl-carrier protein] + NADP+ <=> trans-Dodec-2-enoyl-[acp] + NADPH + H+ (R04725, EC 1.3.1.10). Catalysed by enoyl-[acyl-carrier protein] reductase I: fabI-1, fabI-2.
21. Dodecanoyl-[acyl-carrier protein] + Malonyl-[acyl-carrier protein] => 3-Oxotetradecanoyl-[acp]. Dodecanoyl-[acyl-carrier protein] + Malonyl-[acyl-carrier protein] <=> 3-Oxotetradecanoyl-[acp] + CO2 + Acyl-carrier protein (R04726, EC 2.3.1.179, 2.3.1.41). Catalysed by 3-oxoacyl-[acyl-carrier-protein] synthase I: fabB; 3-oxoacyl-[acyl-carrier-protein] synthase II: fabF, BruAb1_0865, BruAb1_0866.
22. 3-Oxotetradecanoyl-[acp] => (3R)-3-Hydroxytetradecanoyl-[acyl-carrier protein]. (3R)-3-Hydroxytetradecanoyl-[acyl-carrier protein] + NADP+ <=> 3-Oxotetradecanoyl-[acp] + NADPH + H+ (R04566, EC 1.1.1.100). Catalysed by 3-oxoacyl-[acyl-carrier protein] reductase: fabG, BruAb2_0030, BruAb2_0455, BruAb2_0805, BruAb2_0953.
23. (3R)-3-Hydroxytetradecanoyl-[acyl-carrier protein] => trans-Tetradec-2-enoyl-[acp]. (3R)-3-Hydroxytetradecanoyl-[acyl-carrier protein] <=> trans-Tetradec-2-enoyl-[acp] + H2O (R04568, EC 4.2.1.59). Catalysed by 3-hydroxyacyl-[acyl-carrier protein] dehydratase / trans-2-decenoyl-[acyl-carrier protein] isomerase: fabA; 3-hydroxyacyl-[acyl-carrier-protein] dehydratase: fabZ.
24. trans-Tetradec-2-enoyl-[acp] => Tetradecanoyl-[acp]. Tetradecanoyl-[acp] + NAD+ <=> trans-Tetradec-2-enoyl-[acp] + NADH + H+ (R04966, EC 1.3.1.9). Catalysed by enoyl-[acyl-carrier protein] reductase I: fabI-1, fabI-2. Alternatively: Tetradecanoyl-[acp] + NADP+ <=> trans-Tetradec-2-enoyl-[acp] + NADPH + H+ (R04967, EC 1.3.1.10). Catalysed by enoyl-[acyl-carrier protein] reductase I: fabI-1, fabI-2.
25. Tetradecanoyl-[acp] + Malonyl-[acyl-carrier protein] => 3-Oxohexadecanoyl-[acp]. Tetradecanoyl-[acp] + Malonyl-[acyl-carrier protein] <=> 3-Oxohexadecanoyl-[acp] + CO2 + Acyl-carrier protein (R04968, EC 2.3.1.179, 2.3.1.41). Catalysed by 3-oxoacyl-[acyl-carrier-protein] synthase I: fabB; 3-oxoacyl-[acyl-carrier-protein] synthase II: fabF, BruAb1_0865, BruAb1_0866.
26. 3-Oxohexadecanoyl-[acp] => (3R)-3-Hydroxypalmitoyl-[acyl-carrier protein]. (3R)-3-Hydroxypalmitoyl-[acyl-carrier protein] + NADP+ <=> 3-Oxohexadecanoyl-[acp] + NADPH + H+ (R04543, EC 1.1.1.100). Catalysed by 3-oxoacyl-[acyl-carrier protein] reductase: fabG, BruAb2_0030, BruAb2_0455, BruAb2_0805, BruAb2_0953.
27. (3R)-3-Hydroxypalmitoyl-[acyl-carrier protein] => trans-Hexadec-2-enoyl-[acp]. (3R)-3-Hydroxypalmitoyl-[acyl-carrier protein] <=> trans-Hexadec-2-enoyl-[acp] + H2O (R04544, EC 4.2.1.59). Catalysed by 3-hydroxyacyl-[acyl-carrier protein] dehydratase / trans-2-decenoyl-[acyl-carrier protein] isomerase: fabA; 3-hydroxyacyl-[acyl-carrier-protein] dehydratase: fabZ.
28. trans-Hexadec-2-enoyl-[acp] => Hexadecanoyl-[acp]. Hexadecanoyl-[acp] + NAD+ <=> trans-Hexadec-2-enoyl-[acp] + NADH + H+ (R04969, EC 1.3.1.9). Catalysed by enoyl-[acyl-carrier protein] reductase I: fabI-1, fabI-2. Alternatively: Hexadecanoyl-[acp] + NADP+ <=> trans-Hexadec-2-enoyl-[acp] + NADPH + H+ (R04970, EC 1.3.1.10). Catalysed by enoyl-[acyl-carrier protein] reductase I: fabI-1, fabI-2.

Fatty acid biosynthesis, initiation (module M00082, complete in this genome)
1. Acetyl-CoA => Malonyl-CoA. ATP + Acetyl-CoA + HCO3- <=> ADP + Orthophosphate + Malonyl-CoA (R00742, EC 6.4.1.2). Catalysed by acetyl-CoA carboxylase, biotin carboxylase subunit: accC (BruAb1_0917); acetyl-CoA carboxylase carboxyl transferase subunit alpha: accA (BruAb1_2007); acetyl-CoA carboxylase carboxyl transferase subunit beta: accD (BruAb1_2082); acetyl-CoA carboxylase biotin carboxyl carrier protein: accB (BruAb1_0918).
2. Malonyl-CoA => Malonyl-[acyl-carrier protein]. Malonyl-CoA + Acyl-carrier protein <=> CoA + Malonyl-[acyl-carrier protein] (R01626, EC 2.3.1.39). Catalysed by [acyl-carrier-protein] S-malonyltransferase: fabD (BruAb1_0479).
3. From the substrate of step 1: Acetyl-CoA => Acetyl-[acyl-carrier protein]. Reaction R01624. No gene is listed for this step.
4. Acetyl-[acyl-carrier protein] + Malonyl-[acyl-carrier protein] => Acetoacetyl-[acp]. Reaction R04355 (fabB, fabF, BruAb1_0865, BruAb1_0866), as in step 1 of module M00083.
* Alternative to steps 3-4: Acetyl-CoA + Malonyl-[acyl-carrier protein] => Acetoacetyl-[acp]. Acetyl-CoA + Malonyl-[acyl-carrier protein] <=> Acetoacetyl-[acp] + CoA + CO2 (R10707, EC 2.3.1.180). Catalysed by 3-oxoacyl-[acyl-carrier-protein] synthase III: fabH (BruAb1_0792), BruAb2_0734.

beta-Oxidation (module M00087, partly present)
1. Palmitoyl-CoA => trans-Hexadec-2-enoyl-CoA. Palmitoyl-CoA + FAD <=> trans-Hexadec-2-enoyl-CoA + FADH2 (R01279, EC 1.3.8.7). Catalysed by acyl-CoA dehydrogenase: BruAb2_0433.
2. trans-Hexadec-2-enoyl-CoA <=> (S)-3-Hydroxyhexadecanoyl-CoA. (S)-3-Hydroxyhexadecanoyl-CoA <=> trans-Hexadec-2-enoyl-CoA + H2O (R04738, EC 4.2.1.17). Catalysed by enoyl-CoA hydratase: BruAb1_2157, BruAb2_1027; 3-hydroxyacyl-CoA dehydrogenase / enoyl-CoA hydratase / 3-hydroxybutyryl-CoA epimerase: fadB (BruAb2_0439).
3. (S)-3-Hydroxyhexadecanoyl-CoA <=> 3-Oxopalmitoyl-CoA. (S)-3-Hydroxyhexadecanoyl-CoA + NAD+ <=> 3-Oxopalmitoyl-CoA + NADH + H+ (R04737, EC 1.1.1.35). Catalysed by 3-hydroxyacyl-CoA dehydrogenase / enoyl-CoA hydratase / 3-hydroxybutyryl-CoA epimerase: fadB.
4. 3-Oxopalmitoyl-CoA <=> Tetradecanoyl-CoA + Acetyl-CoA. Reaction R03991. No gene is listed for this step.
5. Tetradecanoyl-CoA => trans-Tetradec-2-enoyl-CoA. Tetradecanoyl-CoA + FAD <=> trans-Tetradec-2-enoyl-CoA + FADH2 (R03990, EC 1.3.8.7). Catalysed by acyl-CoA dehydrogenase: BruAb2_0433.
6. trans-Tetradec-2-enoyl-CoA <=> (S)-3-Hydroxytetradecanoyl-CoA. (S)-3-Hydroxytetradecanoyl-CoA <=> trans-Tetradec-2-enoyl-CoA + H2O (R04740, EC 4.2.1.17). Catalysed by enoyl-CoA hydratase: BruAb1_2157, BruAb2_1027; 3-hydroxyacyl-CoA dehydrogenase / enoyl-CoA hydratase / 3-hydroxybutyryl-CoA epimerase: fadB.
7. (S)-3-Hydroxytetradecanoyl-CoA <=> 3-Oxotetradecanoyl-CoA. (S)-3-Hydroxytetradecanoyl-CoA + NAD+ <=> 3-Oxotetradecanoyl-CoA + NADH (R04739, EC 1.1.1.35). Catalysed by 3-hydroxyacyl-CoA dehydrogenase / enoyl-CoA hydratase / 3-hydroxybutyryl-CoA epimerase: fadB.
8. 3-Oxotetradecanoyl-CoA <=> Lauroyl-CoA + Acetyl-CoA. Reaction R03858. No gene is listed for this step.
9. Lauroyl-CoA => 2-trans-Dodecenoyl-CoA. Lauroyl-CoA + FAD <=> 2-trans-Dodecenoyl-CoA + FADH2 (R03857, EC 1.3.8.7). Catalysed by acyl-CoA dehydrogenase: BruAb2_0433.
10. 2-trans-Dodecenoyl-CoA <=> (S)-3-Hydroxydodecanoyl-CoA. (S)-3-Hydroxydodecanoyl-CoA <=> 2-trans-Dodecenoyl-CoA + H2O (R04170, EC 4.2.1.17). Catalysed by enoyl-CoA hydratase: BruAb1_2157, BruAb2_1027; 3-hydroxyacyl-CoA dehydrogenase / enoyl-CoA hydratase / 3-hydroxybutyryl-CoA epimerase: fadB.
11. (S)-3-Hydroxydodecanoyl-CoA <=> 3-Oxododecanoyl-CoA. (S)-3-Hydroxydodecanoyl-CoA + NAD+ <=> 3-Oxododecanoyl-CoA + NADH + H+ (R04741, EC 1.1.1.35). Catalysed by 3-hydroxyacyl-CoA dehydrogenase / enoyl-CoA hydratase / 3-hydroxybutyryl-CoA epimerase: fadB.
12. 3-Oxododecanoyl-CoA <=> Decanoyl-CoA + Acetyl-CoA. Reaction R04742. No gene is listed for this step.
13. Decanoyl-CoA => trans-Dec-2-enoyl-CoA. Decanoyl-CoA + FAD <=> trans-Dec-2-enoyl-CoA + FADH2 (R04754, EC 1.3.8.7). Catalysed by acyl-CoA dehydrogenase: BruAb2_0433.
14. trans-Dec-2-enoyl-CoA <=> (S)-Hydroxydecanoyl-CoA. (S)-Hydroxydecanoyl-CoA <=> trans-Dec-2-enoyl-CoA + H2O (R04744, EC 4.2.1.17). Catalysed by enoyl-CoA hydratase: BruAb1_2157, BruAb2_1027; 3-hydroxyacyl-CoA dehydrogenase / enoyl-CoA hydratase / 3-hydroxybutyryl-CoA epimerase: fadB.
15. (S)-Hydroxydecanoyl-CoA <=> 3-Oxodecanoyl-CoA. Reaction R04743. No gene is listed for this step.
16. 3-Oxodecanoyl-CoA <=> Octanoyl-CoA + Acetyl-CoA. Reaction R03778. No gene is listed for this step.
17. Octanoyl-CoA => trans-Oct-2-enoyl-CoA. Octanoyl-CoA + FAD <=> trans-Oct-2-enoyl-CoA + FADH2 (R03777, EC 1.3.8.7). Catalysed by acyl-CoA dehydrogenase: BruAb2_0433.
18. trans-Oct-2-enoyl-CoA <=> (S)-3-Hydroxyoctanoyl-CoA. (S)-3-Hydroxyoctanoyl-CoA <=> trans-Oct-2-enoyl-CoA + H2O (R04746, EC 4.2.1.17). Catalysed by enoyl-CoA hydratase: BruAb1_2157, BruAb2_1027; 3-hydroxyacyl-CoA dehydrogenase / enoyl-CoA hydratase / 3-hydroxybutyryl-CoA epimerase: fadB.
19. (S)-3-Hydroxyoctanoyl-CoA <=> 3-Oxooctanoyl-CoA. (S)-3-Hydroxyoctanoyl-CoA + NAD+ <=> 3-Oxooctanoyl-CoA + NADH + H+ (R04745, EC 1.1.1.35). Catalysed by 3-hydroxyacyl-CoA dehydrogenase / enoyl-CoA hydratase / 3-hydroxybutyryl-CoA epimerase: fadB.
20. 3-Oxooctanoyl-CoA <=> Hexanoyl-CoA + Acetyl-CoA. Reaction R04747. No gene is listed for this step.
21. Hexanoyl-CoA => trans-Hex-2-enoyl-CoA. Hexanoyl-CoA + FAD <=> trans-Hex-2-enoyl-CoA + FADH2 (R04751, EC 1.3.8.1, 1.3.8.7). Catalysed by butyryl-CoA dehydrogenase: BruAb2_0775; acyl-CoA dehydrogenase: BruAb2_0433.
22. trans-Hex-2-enoyl-CoA <=> (S)-Hydroxyhexanoyl-CoA. (S)-Hydroxyhexanoyl-CoA <=> trans-Hex-2-enoyl-CoA + H2O (R04749, EC 4.2.1.17). Catalysed by enoyl-CoA hydratase: BruAb1_2157, BruAb2_1027; 3-hydroxyacyl-CoA dehydrogenase / enoyl-CoA hydratase / 3-hydroxybutyryl-CoA epimerase: fadB.
23. (S)-Hydroxyhexanoyl-CoA <=> 3-Oxohexanoyl-CoA. (S)-Hydroxyhexanoyl-CoA + NAD+ <=> 3-Oxohexanoyl-CoA + NADH + H+ (R04748, EC 1.1.1.35). Catalysed by 3-hydroxyacyl-CoA dehydrogenase / enoyl-CoA hydratase / 3-hydroxybutyryl-CoA epimerase: fadB.
24. 3-Oxohexanoyl-CoA <=> Butanoyl-CoA + Acetyl-CoA. Acetyl-CoA + Butanoyl-CoA <=> CoA + 3-Oxohexanoyl-CoA (R01177, EC 2.3.1.9). Catalysed by acetyl-CoA C-acetyltransferase: phbA-1 (BruAb1_1756), BruAb2_0438, phbA-2 (BruAb2_0774).
25. Butanoyl-CoA <=> Crotonoyl-CoA. Butanoyl-CoA + FAD <=> FADH2 + Crotonoyl-CoA (R01175, EC 1.3.8.1, 1.3.8.7). Catalysed by butyryl-CoA dehydrogenase: BruAb2_0775; acyl-CoA dehydrogenase: BruAb2_0433.
26. Crotonoyl-CoA <=> (S)-3-Hydroxybutanoyl-CoA. (S)-3-Hydroxybutanoyl-CoA <=> Crotonoyl-CoA + H2O (R03026, EC 4.2.1.17). Catalysed by enoyl-CoA hydratase: BruAb1_2157, BruAb2_1027; 3-hydroxyacyl-CoA dehydrogenase / enoyl-CoA hydratase / 3-hydroxybutyryl-CoA epimerase: fadB.
27. (S)-3-Hydroxybutanoyl-CoA <=> Acetoacetyl-CoA. (S)-3-Hydroxybutanoyl-CoA + NAD+ <=> Acetoacetyl-CoA + NADH + H+ (R01975, EC 1.1.1.35). Catalysed by 3-hydroxyacyl-CoA dehydrogenase / enoyl-CoA hydratase / 3-hydroxybutyryl-CoA epimerase: fadB.
28. Acetoacetyl-CoA <=> Acetyl-CoA. 2 Acetyl-CoA <=> CoA + Acetoacetyl-CoA (R00238, EC 2.3.1.9). Catalysed by acetyl-CoA C-acetyltransferase: phbA-1, BruAb2_0438, phbA-2.

Further reactions
* Hexadecanoic acid => Palmitoyl-CoA. ATP + Hexadecanoic acid + CoA <=> AMP + Palmitoyl-CoA + Diphosphate (R01280, EC 6.2.1.3). Catalysed by long-chain-fatty-acid---CoA ligase: fadD (BruAb1_0315).
* Hexadecanoyl-[acp] => 3-Oxostearoyl-[acp]. Hexadecanoyl-[acp] + Malonyl-[acyl-carrier protein] <=> 3-Oxostearoyl-[acp] + Acyl-carrier protein + CO2 (R07762, EC 2.3.1.179, 2.3.1.41). Catalysed by 3-oxoacyl-[acyl-carrier-protein] synthase I: fabB; 3-oxoacyl-[acyl-carrier-protein] synthase II: fabF, BruAb1_0865, BruAb1_0866.
* 3-Oxostearoyl-[acp] => (3R)-3-Hydroxyoctadecanoyl-[acyl-carrier protein]. 3-Oxostearoyl-[acp] + NADPH + H+ <=> (3R)-3-Hydroxyoctadecanoyl-[acyl-carrier protein] + NADP+ (R07763, EC 1.1.1.100). Catalysed by 3-oxoacyl-[acyl-carrier protein] reductase: fabG, BruAb2_0030, BruAb2_0455, BruAb2_0805, BruAb2_0953.
* (3R)-3-Hydroxyoctadecanoyl-[acyl-carrier protein] => (2E)-Octadecenoyl-[acp]. (3R)-3-Hydroxyoctadecanoyl-[acyl-carrier protein] <=> (2E)-Octadecenoyl-[acp] + H2O (R07764, EC 2.3.1.-, 4.2.1.-). Catalysed by 3-hydroxyacyl-[acyl-carrier-protein] dehydratase: fabZ.
* (2E)-Octadecenoyl-[acp] => Octadecanoyl-[acyl-carrier protein]. (2E)-Octadecenoyl-[acp] + NADH + H+ <=> Octadecanoyl-[acyl-carrier protein] + NAD+ (R07765, EC 1.3.1.9). Catalysed by enoyl-[acyl-carrier protein] reductase I: fabI-1, fabI-2.

Modules complete in this genome
* beta-Oxidation, acyl-CoA synthesis (M00086)
* Fatty acid biosynthesis, initiation (M00082)
* Fatty acid biosynthesis, elongation (M00083)

Related pathways
* Citrate cycle (TCA cycle)
